One subsystem of AGORA 1.03 Dyadobacter beijingensis DSM 21582, a genome-scale metabolic model of Dyadobacter beijingensis DSM 21582: 16 reactions and 30 genes.

1. 2,5-dioxopentanoate:NADP+ 5-oxidoreductase
   2,5-Dioxopentanoate + Water + Nicotinamide adenine dinucleotide phosphate <-> 2-Oxoglutarate + 2 proton + Nicotinamide adenine dinucleotide phosphate - reduced  (cytosol)
   Genes: g.29596.CDS.629 or g.29596.CDS.1329

2. arabinose-5-phosphate isomerase, EC 5.3.1.13
   D-ribulose 5-phosphate(2-) <-> D-Arabinose 5-phosphate  (cytosol)
   Genes: g.29596.CDS.4839 or g.29596.CDS.72

3. ATP:D-arabinose 5-phosphotransferase
   D-Arabinose + ATP <-> ADP + D-Arabinose 5-phosphate + proton  (cytosol)
   Genes: g.29596.CDS.3466

4. altronate hydrolase, EC 4.2.1.7
   D-Altronate -> 2-Dehydro-3-deoxy-D-gluconate + Water  (cytosol)
   Genes: g.29596.CDS.4481

5. 2-dehydro-3-deoxygluconokinase, EC 2.7.1.178, 2.7.1.45
   2-Dehydro-3-deoxy-D-gluconate + ATP -> 2-Dehydro-3-deoxy-D-gluconate 6-phosphate + ADP + proton  (cytosol)
   Genes: 1121482.3.peg.1610

6. L-arabinose isomerase, EC 5.3.1.4, 5.3.1.5
   L-arabinose <-> L-Ribulose  (cytosol)
   Genes: g.29596.CDS.430

7. D ribose aldose ketose isomerase
   D-ribose <-> D-ribulose  (cytosol)
   Genes: g.29596.CDS.279 or g.29596.CDS.123

8. glucuronate isomerase (D-glucuronate), EC 5.3.1.12
   D-glucuronate <-> D-Fructuronate  (cytosol)
   Genes: g.29596.CDS.1679 or g.29596.CDS.3666

9. Mannonate oxidoreductase, EC 1.1.1.57
   D-Mannonate + Nicotinamide adenine dinucleotide <-> D-Fructuronate + proton + Nicotinamide adenine dinucleotide - reduced  (cytosol)
   Genes: g.29596.CDS.3989

10. glucuronate isomerase (D-galacturonate), EC 5.3.1.12
   D-Galacturonate <-> D-Tagaturonate  (cytosol)
   Genes: g.29596.CDS.1679 or g.29596.CDS.3666

11. tagaturonate reductase, EC 1.1.1.58
   D-Altronate + Nicotinamide adenine dinucleotide <-> proton + Nicotinamide adenine dinucleotide - reduced + D-Tagaturonate  (cytosol)
   Genes: g.29596.CDS.1422 or g.29596.CDS.562

12. D-mannonate hydrolyase, EC 4.2.1.8
   D-Mannonate -> 2-Dehydro-3-deoxy-D-gluconate + Water  (cytosol)
   Genes: g.29596.CDS.1556 or g.29596.CDS.3523 or g.29596.CDS.3316 or g.29596.CDS.1824 or g.29596.CDS.5503

13. L-ribulose-5-phosphate 3-epimerase
   L-Ribulose 5-phosphate <-> L-Xylulose 5-phosphate  (cytosol)
   Genes: 1121482.3.peg.2603

14. L-ribulose-phosphate 4-epimerase, EC 5.1.3.4
   L-Ribulose 5-phosphate <-> D-xylulose 5-phosphate(2-)  (cytosol)
   Genes: g.29596.CDS.860 or (g.29596.CDS.5378 or g.29596.CDS.4021 or g.29596.CDS.1153)

15. UDPglucoseNAD+ oxidoreductase
   Water + 2 Nicotinamide adenine dinucleotide + UDPglucose <-> 3 proton + 2 Nicotinamide adenine dinucleotide - reduced + UDP-D-glucuronate  (cytosol)
   Genes: g.29596.CDS.2169 or g.29596.CDS.4090 or g.29596.CDS.288

16. xylose isomerase, EC 5.3.1.5
   aldehydo-D-xylose <-> D-xylulose  (cytosol)
   Genes: g.29596.CDS.2759 or g.29596.CDS.3370

Subsystem: Pentose and glucuronate interconversions